Cardiolipin Biosynthesis CL(i-12:0/i-15:0/a-25:0/a-21:0) (SMP0052126, PW053034)

Organism: Homo sapiens
Category: Disease

Description:
Cardiolipin (CL) is an important component of the inner mitochondrial membrane where it constitutes about 20% of the total lipid composition. It is essential for the optimal function of numerous enzymes that are involved in mitochondrial energy metabolism. (Wikipedia) Cardiolipin biosynthesis occurs mainly in the mitochondria, but there also exists an alternative synthesis route for CDP-diacylglycerol that takes place in the endoplasmic reticulum. This second route may supplement this pathway. All membrane-localized enzymes are coloured dark green in the image. First, dihydroxyacetone phosphate (or glycerone phosphate) from glycolysis is used by the cytosolic enzyme glycerol-3-phosphate dehydrogenase [NAD(+)] to synthesize sn-glycerol 3-phosphate. Second, the mitochondrial outer membrane enzyme glycerol-3-phosphate acyltransferase esterifies an acyl-group to the sn-1 position of sn-glycerol 3-phosphate to form 1-acyl-sn-glycerol 3-phosphate (lysophosphatidic acid or LPA). Third, the enzyme 1-acyl-sn-glycerol-3-phosphate acyltransferase converts LPA into phosphatidic acid (PA or 1,2-diacyl-sn-glycerol 3-phosphate) by esterifying an acyl-group to the sn-2 position of the glycerol backbone. PA is then transferred to the inner mitochondrial membrane to continue cardiolipin synthesis. Fourth, magnesium-dependent phosphatidate cytidylyltransferase catalyzes the conversion of PA into CDP-diacylglycerol. Fifth, CDP-diacylglycerol--glycerol-3-phosphate 3-phosphatidyltransferase synthesizes phosphatidylglycerophosphate (PGP). Sixth, phosphatidylglycerophosphatase and protein-tyrosine phosphatase dephosphorylates PGP to form phosphatidylglycerol (PG). Last, cardiolipin synthase catalyzes the synthesis of cardiolipin by transferring a phosphatidyl group from a second CDP-diacylglycerol to PG. It requires a divalent metal cation cofactor. Newly synthesized cardiolipins undergo remodeling, a process carried out by the enzyme tafazzin. A mutated tafazzin gene disrupts this post-synthetic remodeling and causes Barth syndrome (BTHS), an X-linked human disease (PMID: 16973164). BTHS patients seem to lack acyl specificity and consequently, many potential cardiolipin species can exist (PMID: 16226238).

Proteins:
Phosphatidate cytidylyltransferase 2 (CDS2, O95674); Cardiolipin synthase (CRLS1, Q9UJA2); CDP-diacylglycerol--glycerol-3-phosphate 3-phosphatidyltransferase, mitochondrial (PGS1, Q32NB8); Glycerol-3-phosphate acyltransferase 1, mitochondrial (GPAM, Q9HCL2); Glycerol-3-phosphate dehydrogenase [NAD(+)], cytoplasmic (GPD1, P21695); Phosphatidylglycerophosphatase and protein-tyrosine phosphatase 1 (PTPMT1, Q8WUK0); 1-acyl-sn-glycerol-3-phosphate acyltransferase epsilon (AGPAT5, Q9NUQ2)

Metabolites:
CDP-DG(a-25:0/a-21:0); CDP-DG(i-12:0/i-15:0); CL(i-12:0/i-15:0/a-25:0/a-21:0); Coenzyme A; Cytidine monophosphate; Cytidine triphosphate; Dihydroxyacetone phosphate; Glycerol 3-phosphate; Hydrogen Ion; Isododecanoyl-CoA; Isopentadecanoyl-CoA; LPA(i-12:0/0:0); NAD; NADH; PA(i-12:0/i-15:0); PG(i-12:0/i-15:0); PGP(i-12:0/i-15:0); Phosphate; Pyrophosphate; Water

Steps:
1. NADH + Dihydroxyacetone phosphate + Hydrogen Ion => NAD + Glycerol 3-phosphate; catalysed by Glycerol-3-phosphate dehydrogenase [NAD(+)], cytoplasmic (GPD1)
2. Isododecanoyl-CoA + Glycerol 3-phosphate => Coenzyme A + LPA(i-12:0/0:0); catalysed by Glycerol-3-phosphate acyltransferase 1, mitochondrial (GPAM)
3. LPA(i-12:0/0:0) + Isopentadecanoyl-CoA => Coenzyme A + PA(i-12:0/i-15:0); catalysed by 1-acyl-sn-glycerol-3-phosphate acyltransferase epsilon (AGPAT5)
4. Cytidine triphosphate + PA(i-12:0/i-15:0) => Pyrophosphate + CDP-DG(i-12:0/i-15:0); catalysed by Phosphatidate cytidylyltransferase 2 (CDS2); EC 2.7.7.41
5. Glycerol 3-phosphate + CDP-DG(i-12:0/i-15:0) => PGP(i-12:0/i-15:0) + Cytidine monophosphate; catalysed by CDP-diacylglycerol--glycerol-3-phosphate 3-phosphatidyltransferase, mitochondrial (PGS1); EC 2.7.8.5
6. PGP(i-12:0/i-15:0) + Water => PG(i-12:0/i-15:0) + Phosphate; catalysed by Phosphatidylglycerophosphatase and protein-tyrosine phosphatase 1 (PTPMT1)
7. PG(i-12:0/i-15:0) + CDP-DG(a-25:0/a-21:0) => Cytidine monophosphate + CL(i-12:0/i-15:0/a-25:0/a-21:0); catalysed by Cardiolipin synthase (CRLS1)

Linked pathways:
Glycolysis via Dihydroxyacetone phosphate

References:
PMID 16678169, PMID 21173190, PMID 22409430, PMID 18238778, PMID 16460752, PMID 24549054, PMID 7772607, PMID 14702039, PMID 17974005